AGORA2 Escherichia coli KTE228: Lysine metabolism
Organism: Escherichia coli KTE228
21 reactions and 24 genes.

1. Lysine biosynthesis AAA pathway 2/AcetylCoA to Lysine (ACCOALYS2)
   N2-Acetyl-L-aminoadipyl-delta-phosphate + Nicotinamide adenine dinucleotide phosphate - reduced => N2-Acetyl-L-aminoadipate semialdehyde + Nicotinamide adenine dinucleotide phosphate + hydrogenphosphate  (cytosol)
   Genes: A17U_RS11215 or WP_000799946.1 or WP_001289182.1
   MetaNetX MNXR22677

2. N2-(D-1-carboxylethyl)-L-lysine:NADP+ oxidoreductase (L-lysine-forming) (CELYSOR)
   Water + Lysopine + Nicotinamide adenine dinucleotide phosphate <=> proton + L-lysine + Nicotinamide adenine dinucleotide phosphate - reduced + Pyruvate  (cytosol)
   Genes: A17U_RS04225 or WP_001304841.1

3. Lysine 2,3-aminomutase (EC 5.4.3.2) (LYSAM)
   L-lysine <=> (3S)-3,6-Diaminohexanoate  (cytosol)
   Genes: A17U_RS07460
   MetaNetX MNXR3345

4. lysine decarboxylase (LYSDC), EC 4.1.1.18
   proton + L-lysine => 1,5-Diaminopentane + Carbon dioxide  (cytosol)
   Genes: (WP_000978649.1 or WP_001295380.1) or A17U_RS07535 or A17U_RS05155
   MetaNetX MNXR3346

5. Cadaverine aminotranferase (DAPAT)
   1,5-Diaminopentane + 2-Oxoglutarate => L-glutamate + Water + proton + Piperideine  (cytosol)

6. 5-aminopentanoate:2-oxoglutarate aminotransferase (APTNAT), EC 2.6.1.48
   5-Aminopentanoate + 2-Oxoglutarate <=> L-glutamate + 5-Oxopentanoate  (cytosol)
   MetaNetX MNXR30727

7. succinyldiaminopimelate transaminase (SDPTA), EC 2.6.1.17
   2-Oxoglutarate + N-Succinyl-LL-2,6-diaminoheptanedioate <=> L-glutamate + N-Succinyl-2-L-amino-6-oxoheptanedioate  (cytosol)
   Genes: 1181774.3.2579_8.peg
   MetaNetX MNXR32377

8. glutarate-semialdehyde:NAD+ oxidoreductase (OXPTNDH), EC 1.2.1.20
   Water + Nicotinamide adenine dinucleotide + 5-Oxopentanoate <=> Glutarate + 2 proton + Nicotinamide adenine dinucleotide - reduced  (cytosol)
   MetaNetX MNXR4009

9. glutaryl-CoA synthetase (GLCOAS), EC 6.2.1.6
   ATP + Coenzyme A + Glutarate => ADP + glutaryl-CoA(5-) + hydrogenphosphate  (cytosol)

10. Piperideine dehydrogenase (PPRDNDH), EC 1.5.1
   2 Water + Nicotinamide adenine dinucleotide + Piperideine => 5-Aminopentanoate + proton + Nicotinamide adenine dinucleotide - reduced  (cytosol)

11. Lysine racemase (LYSR)
   L-lysine <=> D-lysine  (cytosol)
   Genes: A17U_RS08950 or A17U_RS17065

12. D-2,6-Diaminohexanoic acid 5,6-aminomutase (DAHAM)
   D-lysine <=> 2,5-Diaminohexanoate  (cytosol)
   Genes: WP_000045291.1

13. 4-hydroxy-tetrahydrodipicolinate synthase (4HTHDS)
   L-Aspartate 4-semialdehyde + Pyruvate <=> 4-hydroxy-tetrahydrodipicolinate + Water + proton  (cytosol)
   Genes: 1181774.3.1525.peg

14. 4-hydroxy-tetrahydrodipicolinate reductase (4HTHDR)
   4-hydroxy-tetrahydrodipicolinate + proton + Nicotinamide adenine dinucleotide - reduced <=> Water + Nicotinamide adenine dinucleotide + 2,3,4,5-Tetrahydrodipicolinate  (cytosol)
   Genes: 1181774.3.3778.peg

15. tetrahydrodipicolinate succinylase (THDPS), EC 2.3.1.117
   Water + Succinyl-CoA + 2,3,4,5-Tetrahydrodipicolinate => Coenzyme A + N-Succinyl-2-L-amino-6-oxoheptanedioate  (cytosol)
   Genes: 1181774.3.3919.peg
   MetaNetX MNXR5036

16. N-acetyl-L,L-diaminopimelate deacetylase (DAPDA), EC 3.5.1.47
   Water + N6-Acetyl-LL-2,6-diaminoheptanedioate <=> LL-2,6-Diaminoheptanedioate + Acetate  (cytosol)
   Genes: 1181774.3.3085_17.peg
   MetaNetX MNXR6536

17. diaminopimelate epimerase (DAPE), EC 5.1.1.7
   LL-2,6-Diaminoheptanedioate <=> meso-2,6-Diaminoheptanedioate  (cytosol)
   Genes: A17U_RS09120 or WP_001160654.1
   MetaNetX MNXR1432

18. diaminopimelate decarboxylase (DAPDC), EC 4.1.1.20
   meso-2,6-Diaminoheptanedioate + proton => Carbon dioxide + L-lysine  (cytosol)
   Genes: 1181774.3.1220_21.peg or 1181774.3.3102_22.peg
   MetaNetX MNXR1430

19. HMR 6975 (HMR_6975), EC 2.1.1.43
   S-Adenosyl-L-methionine + Peptidyl-L-lysine => Protein N6-Methyl-L-Lysine + S-Adenosyl-L-homocysteine  (cytosol)
   Genes: A17U_RS17600
   Rhea 51739; KEGG R03875

20. S-Adenosyl-L-Methionine:Cytochrome-C-L-Lysine N6-Methyltransferase (HMR_6976), EC 2.1.1.43
   Protein N6-Methyl-L-Lysine + S-Adenosyl-L-methionine => Protein N6,N6-dimethyl-L-lysine + S-Adenosyl-L-homocysteine  (cytosol)
   Genes: A17U_RS17600
   Rhea 54199; KEGG R04866

21. succinyl-diaminopimelate desuccinylase (SDPDS), EC 3.5.1.18
   Water + N-Succinyl-LL-2,6-diaminoheptanedioate => LL-2,6-Diaminoheptanedioate + Succinate  (cytosol)
   Genes: 1181774.3.1518.peg
   MetaNetX MNXR4792